Cyanoamino acid metabolism in Zea mays
Subsystem of all_models_refined (auz107/DS_Lab), a genome-scale metabolic model of Zea mays. It holds 6 reactions and 31 genes.
The model file names no subsystems; reactions are grouped by the subsystem or pathway that their identifiers have in BiGG, VMH, KEGG or MetaCyc, so a group may be only a fragment of its pathway.

1. gamma-Amino-gamma-cyanobutanoate aminohydrolase (R01887_c)
   2 H2O + gamma-Amino-gamma-cyanobutanoate → NH3 + DL-Glutamate  (cytosol)
   Genes: LOC100274265

2. gamma-Glutamyl-beta-aminopropiononitrile amidohydrolase (R03971_c)
   3-Cyano-L-alanine + DL-Glutamate → H2O + CO2 + gamma-Glutamyl-beta-aminopropiononitrile  (cytosol)

3. Cysteine hydrogen-sulfide-lyase (adding HCN) (R02846_c)
   Cyanide + Cysteine ⇌ H+ + 3-Cyano-L-alanine + Hydrogen sulfide  (cytosol)
   Genes: LOC103648849 and GRMZM2G076398 and GRMZM2G452669 and LOC100191764

4. 3-Cyano-L-alanine aminohydrolase (R00486_c)
   2 H2O + 3-Cyano-L-alanine ⇌ NH3 + L-Aspartate  (cytosol)
   Genes: (LOC100501810 or AC209987.4_FG002 or LOC103635008 or LOC100194166 or LOC100194166 or LOC103636404 or LOC103635008 or LOC100384722 or LOC100194166 or LOC100194166 or LOC100194166 or LOC100194166 or LOC100194166 or LOC100194166 or LOC100194166 or LOC100194166 or LOC100194166 or LOC100194166 or LOC100194166 or LOC100194166 or LOC100194166 or LOC100194166 or LOC100194166 or LOC100193331 or LOC100194166 or LOC100281654 or LOC100194166 or LOC100194166 or LOC100194166 or GRMZM2G058925 or LOC100280087 or LOC103635008 or LOC103638801 or LOC103638801 or LOC103632819 or GRMZM2G013357 or GRMZM2G013357 or GRMZM2G013357 or GRMZM2G013357 or GRMZM2G013357 or GRMZM2G013357 or GRMZM2G013357 or GRMZM2G013357 or GRMZM2G013357 or LOC100193602 or LOC100193602 or LOC100272666 or LOC100126887 or LOC100501739 or LOC103635008 or LOC103635008 or LOC100194166 or LOC100194166 or LOC100194166 or LOC100194166 or GRMZM2G013357 or LOC100193331 or LOC103635008 or LOC100273063 or GRMZM2G013357 or LOC100194166 or LOC100273463) or AC205536.3_FG003 or LOC100191305 or LOC103646156 or AC210173.4_FG005 or LOC100384722 or LOC100193331 or GRMZM2G012966

5. (5-Glutamyl)-peptide:amino-acid 5-glutamyltransferase (R03970_c)
   2 H+ + L-Glutamate + 3-Cyano-L-alanine → H2O + gamma-Glutamyl-beta-cyanoalanine  (cytosol)

6. alpha-Aminopropiononitrile aminohydrolase (R03542_c)
   2 H2O + alpha-Aminopropiononitrile → NH3 + Alanine  (cytosol)
   Genes: AC155376.2_FG and GRMZM2G476898